Pathway: Microbial metabolism in diverse environments - Escherichia fergusonii (part 2 of 3)
KEGG pathway efe01120
Organism: Escherichia fergusonii (Prokaryotes > Bacteria > Enterobacteria > Escherichia)
Derived from the reference map by orthology, which does not show that the pathway is active here.

Reductive pentose phosphate cycle (Calvin cycle) (module M00165, partly present):
Step 9: From the product of step 7: D-Erythrose 4-phosphate + D-Fructose 6-phosphate <=> Sedoheptulose 7-phosphate + D-Glyceraldehyde 3-phosphate. Reaction R08575 (talB, EFER_0427, talA), as in step 7 of module M00004.
Step 10: From the product of step 8: Sedoheptulose 1,7-bisphosphate <=> Sedoheptulose 7-phosphate. Reaction R01845. No gene is listed for this step.
Step 11: Sedoheptulose 7-phosphate + D-Glyceraldehyde 3-phosphate <=> D-Ribose 5-phosphate + D-Xylulose 5-phosphate. Reaction R01641 (tktB, EFER_0869, EFER_0870, EFER_2514, EFER_2515, tktA), as in step 6 of module M00004.
Step 12: D-Ribose 5-phosphate <=> D-Ribulose 5-phosphate. Reaction R01056 (rpiA, EFER_0428, rpiB), as in step 5 of module M00004.
Step 13: From the product of step 11: D-Xylulose 5-phosphate <=> D-Ribulose 5-phosphate. Reaction R01529 (rpe), as in step 4 of module M00004.
Step 14: D-Ribulose 5-phosphate <=> D-Ribulose 1,5-bisphosphate. Reaction R01523. No gene is listed for this step.

Methylaspartate cycle (module M00740, partly present):
Step 1: Oxaloacetate + Acetyl-CoA <=> Citrate. Citrate + CoA <=> Acetyl-CoA + H2O + Oxaloacetate (R00351, EC 2.3.3.1, 2.3.3.5). Catalysed by citrate synthase: gltA (EFER_2394); 2-methylcitrate synthase: prpC.
Step 2: Citrate <=> cis-Aconitate. Reaction R01325 (acnA, EFER_3665, EFER_3667, acnB, EFER_3669), as in step 11 of module M00173.
Step 3: cis-Aconitate <=> Isocitrate. Reaction R01900 (acnA, EFER_3665, EFER_3667, acnB, EFER_3669), as in step 10 of module M00173.
Step 4: Isocitrate <=> Oxalosuccinate. Isocitrate + NADP+ <=> Oxalosuccinate + NADPH + H+ (R01899, EC 1.1.1.42). Catalysed by isocitrate dehydrogenase: icd.
Step 5: Oxalosuccinate <=> 2-Oxoglutarate. Oxalosuccinate <=> 2-Oxoglutarate + CO2 (R00268, EC 1.1.1.42). Catalysed by isocitrate dehydrogenase: icd.
Step 6: 2-Oxoglutarate <=> L-Glutamate. L-Glutamate + NADP+ + H2O <=> 2-Oxoglutarate + Ammonia + NADPH + H+ (R00248, EC 1.4.1.13, 1.4.1.4). Catalysed by glutamate dehydrogenase (NADP+): gdhA (EFER_1304); glutamate synthase (NADPH) large chain: gltB (EFER_3189); glutamate synthase (NADPH) small chain: gltD (EFER_3190).
Step 7: L-Glutamate <=> L-threo-3-Methylaspartate. L-threo-3-Methylaspartate <=> L-Glutamate (R00262, EC 5.4.99.1). Catalysed by methylaspartate mutase sigma subunit: EFER_2375; methylaspartate mutase epsilon subunit: EFER_2377.
Step 8: L-threo-3-Methylaspartate <=> Mesaconate. L-threo-3-Methylaspartate <=> Mesaconate + Ammonia (R03696, EC 4.3.1.2). Catalysed by methylaspartate ammonia-lyase: EFER_2378.
Step 9: Mesaconate <=> 2-Methylfumaryl-CoA. Reaction R10904. No gene is listed for this step.
Step 10: 2-Methylfumaryl-CoA <=> L-erythro-3-Methylmalyl-CoA. Reaction R05076. No gene is listed for this step.
Step 11: L-erythro-3-Methylmalyl-CoA <=> Glyoxylate. Reaction R00934. No gene is listed for this step.
Step 12: Glyoxylate + Acetyl-CoA <=> L-Malyl-CoA. Reaction R00473. No gene is listed for this step.
Step 13: L-Malyl-CoA <=> (S)-Malate. Reaction R10612. No gene is listed for this step.
Step 14: (S)-Malate <=> Oxaloacetate. Reaction R00342 (mdh), as in step 8 of module M00982.

Lysine degradation, bacteria, L-lysine => glutarate => succinate/acetyl-CoA (module M00957, partly present):
Step 1: L-Lysine <=> 5-Aminopentanamide. Reaction R00449. No gene is listed for this step.
Step 2: 5-Aminopentanamide <=> 5-Aminopentanoate. Reaction R02273. No gene is listed for this step.
Step 3: 5-Aminopentanoate <=> 5-Oxopentanoate. Reaction R02274 (gabT), as in step 4 of module M00956.
Step 4: 5-Oxopentanoate <=> Glutarate. Reaction R02401 (gabD), as in step 5 of module M00956.
Step 5: Glutarate + 2-Oxoglutarate <=> (S)-2-Hydroxyglutarate + Succinate. Reaction R12216 (ygaT), as in step 6 of module M00956.
Step 6: (S)-2-Hydroxyglutarate <=> 2-Oxoglutarate. Reaction R12217 (ygaF), as in step 7 of module M00956.
Step 7: From the product of step 4: Glutarate <=> Glutaryl-CoA. Reaction R13035. No gene is listed for this step.
Step 8: Glutaryl-CoA <=> Crotonoyl-CoA. Reaction R02488. No gene is listed for this step.
Step 9: Crotonoyl-CoA <=> (S)-3-Hydroxybutanoyl-CoA. (S)-3-Hydroxybutanoyl-CoA <=> Crotonoyl-CoA + H2O (R03026, EC 4.2.1.17). Catalysed by enoyl-CoA hydratase: paaF; 3-hydroxyacyl-CoA dehydrogenase / enoyl-CoA hydratase / 3-hydroxybutyryl-CoA epimerase: yfcX; 3-hydroxyacyl-CoA dehydrogenase / enoyl-CoA hydratase / 3-hydroxybutyryl-CoA epimerase / enoyl-CoA isomerase: fadB.
Step 10: (S)-3-Hydroxybutanoyl-CoA <=> Acetoacetyl-CoA. (S)-3-Hydroxybutanoyl-CoA + NAD+ <=> Acetoacetyl-CoA + NADH + H+ (R01975, EC 1.1.1.35). Catalysed by 3-hydroxyacyl-CoA dehydrogenase / enoyl-CoA hydratase / 3-hydroxybutyryl-CoA epimerase: yfcX; 3-hydroxyacyl-CoA dehydrogenase / enoyl-CoA hydratase / 3-hydroxybutyryl-CoA epimerase / enoyl-CoA isomerase: fadB.
Step 11: Acetoacetyl-CoA <=> Acetyl-CoA. 2 Acetyl-CoA <=> CoA + Acetoacetyl-CoA (R00238, EC 2.3.1.16, 2.3.1.9). Catalysed by acetyl-CoA C-acetyltransferase: atoB (EFER_0935), yqeF (EFER_2775); acetyl-CoA acyltransferase: yfcY, fadA.

Further reactions:
- Acetyl-CoA <=> Malonyl-CoA. ATP + Acetyl-CoA + HCO3- <=> ADP + Orthophosphate + Malonyl-CoA (R00742, EC 6.4.1.2). Catalysed by acetyl-CoA carboxylase, biotin carboxylase subunit: accC (EFER_3235); acetyl-CoA carboxylase carboxyl transferase subunit alpha: accA (EFER_0208); acetyl-CoA carboxylase carboxyl transferase subunit beta: accD (EFER_0847); acetyl-CoA carboxylase biotin carboxyl carrier protein: accB (EFER_3234).
- 3-Hydroxypropionyl-CoA <=> Propenoyl-CoA. 3-Hydroxypropionyl-CoA <=> Propenoyl-CoA + H2O (R03045, EC 4.2.1.17). Catalysed by enoyl-CoA hydratase: paaF; 3-hydroxyacyl-CoA dehydrogenase / enoyl-CoA hydratase / 3-hydroxybutyryl-CoA epimerase: yfcX; 3-hydroxyacyl-CoA dehydrogenase / enoyl-CoA hydratase / 3-hydroxybutyryl-CoA epimerase / enoyl-CoA isomerase: fadB.
- Propenoyl-CoA <=> Propanoyl-CoA. Propanoyl-CoA + NADP+ <=> Propenoyl-CoA + NADPH + H+ (R00919, EC 1.3.1.-). Catalysed by acrylyl-CoA reductase (NADPH): yhdH (EFER_3231).
- 2-Hydroxymuconate <=> gamma-Oxalocrotonate (R03966, EC 5.3.2.6). Catalysed by 4-oxalocrotonate tautomerase: ydcE (EFER_1475).
- Acetaldehyde <=> Acetyl-CoA. Acetaldehyde + CoA + NAD+ <=> Acetyl-CoA + NADH + H+ (R00228, EC 1.2.1.10). Catalysed by aldehyde dehydrogenase: eutE (EFER_0724); acetaldehyde dehydrogenase / alcohol dehydrogenase: adhE (EFER_1714).
- 2-Hydroxy-5-methyl-cis,cis-muconate <=> 2-Oxo-5-methyl-cis-muconate (R05389, EC 5.3.2.6). Catalysed by 4-oxalocrotonate tautomerase: ydcE.
- 2-Oxoadipate <=> (R)-2-Hydroxyglutarate. 2-Oxoadipate + Oxygen <=> (R)-2-Hydroxyglutarate + CO2 (R13011, EC 1.13.11.93). Catalysed by 2-oxoadipate dioxygenase/decarboxylase: ydcJ (EFER_1503).
- (R)-2-Hydroxyglutarate <=> 2-Oxoglutarate (R13036, EC 1.1.-.-). Catalysed by (R)-2-hydroxyglutarate dehydrogenase: ydiJ (EFER_1365).
- Glycine <=> L-Serine. 5,10-Methylenetetrahydrofolate + Glycine + H2O <=> Tetrahydrofolate + L-Serine (R00945, EC 2.1.2.1). Catalysed by glycine hydroxymethyltransferase: glyA (EFER_0634), glyAB (EFER_3825).
- Hydroxypyruvate <=> D-Glycerate. D-Glycerate + NAD+ <=> Hydroxypyruvate + NADH + H+ (R01388, EC 1.1.1.81). Catalysed by glyoxylate/hydroxypyruvate/2-ketogluconate reductase: tiaE (EFER_3554); glyoxylate/hydroxypyruvate reductase: ycdW (EFER_1897).
- D-Glycerate <=> 2-Phospho-D-glycerate. D-Glycerate + ATP <=> 2-Phospho-D-glycerate + ADP (R08572, EC 2.7.1.165). Catalysed by glycerate 2-kinase: EFER_0277.
- 2-Phospho-D-glycerate <=> Phosphoenolpyruvate. 2-Phospho-D-glycerate <=> Phosphoenolpyruvate + H2O (R00658, EC 4.2.1.11). Catalysed by enolase 1/2/3: eno (EFER_0285).
- Acetate <=> Acetyl-CoA. ATP + Acetate + CoA <=> AMP + Diphosphate + Acetyl-CoA (R00235, EC 6.2.1.1). Catalysed by acetyl-CoA synthetase: acs (EFER_4296).
- CO2 <=> Formate. CO2 + Hydrogen <=> Formate (R12754, EC 1.17.98.5). Catalysed by formate dehydrogenase (hydrogenase) / hydrogen-dependent carbon dioxide reductase: fdhF (EFER_4292).
- 10-Formyltetrahydrofolate <=> 5,10-Methenyltetrahydrofolate. 5,10-Methenyltetrahydrofolate + H2O <=> 10-Formyltetrahydrofolate + H+ (R01655, EC 3.5.4.9). Catalysed by methylenetetrahydrofolate dehydrogenase (NADP+) / methenyltetrahydrofolate cyclohydrolase: folD (EFER_0571).
- 5,10-Methenyltetrahydrofolate <=> 5,10-Methylenetetrahydrofolate. 5,10-Methylenetetrahydrofolate + NADP+ <=> 5,10-Methenyltetrahydrofolate + NADPH (R01220, EC 1.5.1.5). Catalysed by methylenetetrahydrofolate dehydrogenase (NADP+) / methenyltetrahydrofolate cyclohydrolase: folD.
- 5,10-Methylenetetrahydrofolate <=> 5-Methyltetrahydrofolate. 5-Methyltetrahydrofolate + NAD+ <=> 5,10-Methylenetetrahydrofolate + NADH + H+ (R07168, EC 1.5.1.54). Catalysed by methylenetetrahydrofolate reductase (NADH): metF (EFER_3821).
- (2R)-3-Sulfolactate <=> 3-Sulfopyruvate. (2R)-3-Sulfolactate + NAD+ <=> 3-Sulfopyruvate + NADH + H+ (R07136, EC 1.1.1.37). Catalysed by malate dehydrogenase: mdh.
- D-Galactonate <=> 2-Dehydro-3-deoxy-D-galactonate. D-Galactonate <=> 2-Dehydro-3-deoxy-D-galactonate + H2O (R03033, EC 4.2.1.6). Catalysed by galactonate dehydratase: dgoD (EFER_3987).
- L-Aspartate <=> 4-Phospho-L-aspartate. ATP + L-Aspartate <=> ADP + 4-Phospho-L-aspartate (R00480, EC 2.7.2.4). Catalysed by aspartate kinase: lysC (EFER_4115); bifunctional aspartokinase / homoserine dehydrogenase 1: thrA (EFER_0001); bifunctional aspartokinase / homoserine dehydrogenase 2: metL (EFER_3831).
- 4-Phospho-L-aspartate <=> L-Aspartate 4-semialdehyde. L-Aspartate 4-semialdehyde + Orthophosphate + NADP+ <=> 4-Phospho-L-aspartate + NADPH + H+ (R02291, EC 1.2.1.11). Catalysed by aspartate-semialdehyde dehydrogenase: asd (EFER_3410).
- D-Fructose 6-phosphate <=> D-Fructose 1,6-bisphosphate. ATP + D-Fructose 6-phosphate <=> ADP + D-Fructose 1,6-bisphosphate (R00756, EC 2.7.1.11). Catalysed by 6-phosphofructokinase 1: pfkA (EFER_3857); 6-phosphofructokinase 2: pfkB (EFER_1345).
- 6-Phospho-D-gluconate <=> 2-Dehydro-3-deoxy-6-phospho-D-gluconate. 6-Phospho-D-gluconate <=> 2-Dehydro-3-deoxy-6-phospho-D-gluconate + H2O (R02036, EC 4.2.1.12). Catalysed by phosphogluconate dehydratase: edd (EFER_1222).
- Oxaloacetate <=> Phosphoenolpyruvate. ATP + Oxaloacetate <=> ADP + Phosphoenolpyruvate + CO2 (R00341, EC 4.1.1.49). Catalysed by phosphoenolpyruvate carboxykinase (ATP): pck (EFER_3369).
- (S)-Malate <=> Pyruvate + CO2. (S)-Malate + NADP+ <=> Pyruvate + CO2 + NADPH + H+ (R00216, EC 1.1.1.40). Catalysed by malate dehydrogenase (oxaloacetate-decarboxylating)(NADP+): maeB (EFER_0716).
- Acetaldehyde <=> Acetate. Acetaldehyde + NADP+ + H2O <=> Acetate + NADPH + H+ (R00711, EC 1.2.1.-). Catalysed by aldehyde dehydrogenase: aldB (EFER_3582).
- Glycolate <=> Glyoxylate. Glycolate + NADP+ <=> Glyoxylate + NADPH + H+ (R00465, EC 1.1.1.79). Catalysed by glyoxylate/hydroxypyruvate/2-ketogluconate reductase: tiaE; glyoxylate/hydroxypyruvate reductase: ycdW.
- (S)-Malate <=> Glyoxylate. (S)-Malate + CoA <=> Acetyl-CoA + H2O + Glyoxylate (R00472, EC 2.3.3.9). Catalysed by malate synthase: aceB (EFER_4067).
- Pyruvate <=> Phosphoenolpyruvate. ATP + Pyruvate <=> ADP + Phosphoenolpyruvate (R00200, EC 2.7.1.40). Catalysed by pyruvate kinase: pykA (EFER_1218), pykF (EFER_1376).
- Pyruvate <=> Acetyl-CoA. Pyruvate + CoA + NAD+ <=> Acetyl-CoA + CO2 + NADH + H+ (R00209, EC 1.2.1.104). Catalysed by pyruvate dehydrogenase E1 component: aceE (EFER_0135); dihydrolipoyl dehydrogenase: lpd (EFER_0137), EFER_4150; pyruvate dehydrogenase E2 component (dihydrolipoyllysine-residue acetyltransferase): aceF (EFER_0136).
- Pyruvate <=> Acetyl-CoA. Acetyl-CoA + Formate <=> CoA + Pyruvate (R00212, EC 2.3.1.54). Catalysed by formate C-acetyltransferase: pflB (EFER_1048).
- Pyruvate + Succinate semialdehyde <=> 2,4-Dihydroxyhept-2-enedioate. Succinate semialdehyde + Pyruvate <=> 2,4-Dihydroxyhept-2-enedioate (R01647, EC 4.1.2.52). Catalysed by 4-hydroxy-2-oxoheptanedioate aldolase: hpaI (EFER_3067).
- Succinate semialdehyde <=> Succinate. Succinate semialdehyde + NAD+ + H2O <=> Succinate + NADH + H+ (R00713, EC 1.2.1.16, 1.2.1.24). Catalysed by succinate-semialdehyde dehydrogenase / glutarate-semialdehyde dehydrogenase: gabD; succinate-semialdehyde dehydrogenase: yneI (EFER_1549).
- Succinate semialdehyde <=> Succinate. Succinate semialdehyde + NADP+ + H2O <=> Succinate + NADPH + H+ (R00714, EC 1.2.1.16, 1.2.1.79). Catalysed by succinate-semialdehyde dehydrogenase / glutarate-semialdehyde dehydrogenase: gabD; succinate-semialdehyde dehydrogenase: yneI.
- (S)-3-Hydroxybutanoyl-CoA <=> Acetoacetyl-CoA. (S)-3-Hydroxybutanoyl-CoA + NADP+ <=> Acetoacetyl-CoA + NADPH + H+ (R01976, EC 1.1.1.157). Catalysed by 3-hydroxybutyryl-CoA dehydrogenase: paaH.
- 4-Methylcatechol <=> 3-Methyl-cis,cis-hexadienedioate. 4-Methylcatechol + Oxygen <=> 3-Methyl-cis,cis-hexadienedioate (R05299, EC 1.13.11.1). Catalysed by catechol 1,2-dioxygenase: catA.
- 3-Methyl-cis,cis-hexadienedioate <=> 3-Methylmuconolactone (R09229, EC 5.5.1.1). Catalysed by muconate cycloisomerase: catB.
- L-Glutamate <=> L-Glutamine. 2 L-Glutamate + NADP+ <=> L-Glutamine + 2-Oxoglutarate + NADPH + H+ (R00114, EC 1.4.1.13). Catalysed by glutamate synthase (NADPH) large chain: gltB; glutamate synthase (NADPH) small chain: gltD.
- 2-Oxoglutarate <=> Succinyl-CoA. 2-Oxoglutarate + CoA + NAD+ <=> Succinyl-CoA + CO2 + NADH + H+ (R08549, EC 1.2.1.105). Catalysed by 2-oxoglutarate dehydrogenase E1 component: sucA (EFER_2387); dihydrolipoyl dehydrogenase: lpd, EFER_4150; 2-oxoglutarate dehydrogenase E2 component (dihydrolipoamide succinyltransferase): sucB (EFER_2386), sucB (EFER_4149).
- L-Glutamate <=> 4-Aminobutanoate. L-Glutamate <=> 4-Aminobutanoate + CO2 (R00261, EC 4.1.1.15). Catalysed by glutamate decarboxylase: gadB (EFER_1575), gadA (EFER_2817).
- 4-Aminobutanoate <=> Succinate semialdehyde. 4-Aminobutanoate + 2-Oxoglutarate <=> Succinate semialdehyde + L-Glutamate (R01648, EC 2.6.1.19). Catalysed by 4-aminobutyrate aminotransferase / (S)-3-amino-2-methylpropionate transaminase / 5-aminovalerate transaminase: gabT.
- L-Glutamate <=> L-Glutamyl-tRNA(Glu). tRNA(Glu) + L-Glutamate + ATP <=> L-Glutamyl-tRNA(Glu) + Diphosphate + AMP (R05578, EC 6.1.1.17). Catalysed by glutamyl-tRNA synthetase: gltX (EFER_0770).
- L-Glutamyl-tRNA(Glu) <=> (S)-4-Amino-5-oxopentanoate. L-Glutamyl-tRNA(Glu) + NADPH + H+ <=> (S)-4-Amino-5-oxopentanoate + tRNA(Glu) + NADP+ (R04109, EC 1.2.1.70). Catalysed by glutamyl-tRNA reductase: hemA (EFER_1751).
- (S)-4-Amino-5-oxopentanoate <=> 5-Aminolevulinate. 5-Aminolevulinate <=> (S)-4-Amino-5-oxopentanoate (R02272, EC 5.4.3.8). Catalysed by glutamate-1-semialdehyde 2,1-aminomutase: hemL (EFER_0177).
- 5-Aminolevulinate <=> Porphobilinogen. 2 5-Aminolevulinate <=> Porphobilinogen + 2 H2O (R00036, EC 4.2.1.24). Catalysed by porphobilinogen synthase: hemB (EFER_2650).
- Porphobilinogen <=> Hydroxymethylbilane. 4 Porphobilinogen + H2O <=> Hydroxymethylbilane + 4 Ammonia (R00084, EC 2.5.1.61). Catalysed by hydroxymethylbilane synthase: hemC (EFER_3700).
- Hydroxymethylbilane <=> Uroporphyrinogen III. Hydroxymethylbilane <=> Uroporphyrinogen III + H2O (R03165, EC 4.2.1.75). Catalysed by uroporphyrinogen-III synthase: hemD (EFER_3701).
- Uroporphyrinogen III <=> Precorrin 2. 2 S-Adenosyl-L-methionine + Uroporphyrinogen III <=> 2 S-Adenosyl-L-homocysteine + Precorrin 2 (R03194, EC 2.1.1.107). Catalysed by uroporphyrin-III C-methyltransferase / precorrin-2 dehydrogenase / sirohydrochlorin ferrochelatase: cysG (EFER_3340); uroporphyrin-III C-methyltransferase: hemX (EFER_3702).
- Precorrin 2 <=> Sirohydrochlorin. Precorrin 2 + NAD+ <=> Sirohydrochlorin + NADH + H+ (R03947, EC 1.3.1.76). Catalysed by uroporphyrin-III C-methyltransferase / precorrin-2 dehydrogenase / sirohydrochlorin ferrochelatase: cysG.
- Isocitrate <=> Glyoxylate. Isocitrate <=> Succinate + Glyoxylate (R00479, EC 4.1.3.1). Catalysed by isocitrate/methylisocitrate lyase: aceA.
- Isocitrate <=> 2-Oxoglutarate. Isocitrate + NAD+ <=> 2-Oxoglutarate + CO2 + NADH + H+ (R00709, EC 1.1.1.41). Catalysed by isocitrate dehydrogenase (NAD+): EFER_3668.
- 3-Phospho-D-glycerate <=> 3-Phosphonooxypyruvate. 3-Phospho-D-glycerate + NAD+ <=> 3-Phosphonooxypyruvate + NADH + H+ (R01513, EC 1.1.1.95). Catalysed by D-3-phosphoglycerate dehydrogenase / 2-oxoglutarate reductase: serA (EFER_2850).
- Glycerone phosphate <=> Methylglyoxal. Glycerone phosphate <=> Methylglyoxal + Orthophosphate (R01016, EC 4.2.3.3). Catalysed by methylglyoxal synthase: mgsA (EFER_1100).
- D-Ribose 5-phosphate <=> 5-Phospho-alpha-D-ribose 1-diphosphate. ATP + D-Ribose 5-phosphate <=> AMP + 5-Phospho-alpha-D-ribose 1-diphosphate (R01049, EC 2.7.6.1). Catalysed by ribose-phosphate pyrophosphokinase: prsA (EFER_1754).
- Glutaconyl-1-CoA <=> Crotonoyl-CoA. Glutaconyl-1-CoA <=> Crotonoyl-CoA + CO2 (R03028, EC 1.3.8.6, 7.2.4.5). Catalysed by carboxybiotin decarboxylase: oadB (EFER_0028), EFER_3127.
- L-Serine <=> O-Acetyl-L-serine. L-Serine + Acetyl-CoA <=> O-Acetyl-L-serine + CoA (R00586, EC 2.3.1.30). Catalysed by serine O-acetyltransferase: cysE (EFER_3601).
- Hydrogen sulfide + O-Acetyl-L-serine <=> Acetate + L-Cysteine. O-Acetyl-L-serine + Hydrogen sulfide <=> L-Cysteine + Acetate (R00897, EC 2.5.1.47). Catalysed by cysteine synthase: cysK (EFER_0759).
- L-Serine <=> 5,10-Methylenetetrahydromethanopterin. L-Serine + 5,6,7,8-Tetrahydromethanopterin <=> 5,10-Methylenetetrahydromethanopterin + Glycine + H2O (R09099, EC 2.1.2.1). Catalysed by glycine hydroxymethyltransferase: glyA, glyAB.
- 2-Phospho-D-glycerate <=> 3-Phospho-D-glycerate (R01518, EC 5.4.2.11, 5.4.2.12). Catalysed by 2,3-bisphosphoglycerate-dependent phosphoglycerate mutase: gpmA (EFER_2354); 2,3-bisphosphoglycerate-independent phosphoglycerate mutase: gpmI (EFER_3606); 2,3-bisphosphoglycerate-dependent phosphoglycerate mutase: ytjC (EFER_4494).
- alpha-D-Glucose 6-phosphate <=> beta-D-Fructose 6-phosphate (R02740, EC 5.3.1.9). Catalysed by glucose-6-phosphate isomerase: pgi.
- Toluate <=> cis-1,2-Dihydroxy-4-methylcyclohexa-3,5-diene-1-carboxylate. Toluate + Oxygen + NADPH + H+ <=> cis-1,2-Dihydroxy-4-methylcyclohexa-3,5-diene-1-carboxylate + NADP+ (R05291, EC 1.14.12.-). Catalysed by benzoate/toluate 1,2-dioxygenase subunit alpha: benA; benzoate/toluate 1,2-dioxygenase subunit beta: benB; benzoate/toluate 1,2-dioxygenase reductase component: benC.
- cis-1,2-Dihydroxy-4-methylcyclohexa-3,5-diene-1-carboxylate <=> 4-Methylcatechol. cis-1,2-Dihydroxy-4-methylcyclohexa-3,5-diene-1-carboxylate + NADP+ <=> 4-Methylcatechol + CO2 + NADPH + H+ (R05293, EC 1.3.1.67). Catalysed by dihydroxycyclohexadiene carboxylate dehydrogenase: benD.
- 4-Hydroxybenzoate <=> Phenol. 4-Hydroxybenzoate <=> Phenol + CO2 (R01238, EC 4.1.1.61). Catalysed by vanillate/4-hydroxybenzoate decarboxylase subunit C: EFER_0331; flavin prenyltransferase: EFER_0330, ubiX (EFER_0852); vanillate/4-hydroxybenzoate decarboxylase subunit D: EFER_0332.
- 3,4-Dihydroxybenzoate <=> 3-Carboxy-cis,cis-muconate. 3,4-Dihydroxybenzoate + Oxygen <=> 3-Carboxy-cis,cis-muconate (R01631, EC 1.13.11.3). Catalysed by protocatechuate 3,4-dioxygenase, alpha subunit: pcaG (EFER_1501); protocatechuate 3,4-dioxygenase, beta subunit: pcaH (EFER_1502).
- Formate <=> CO2. Formate + NAD+ <=> H+ + CO2 + NADH (R00519, EC 1.17.1.9). Catalysed by formate dehydrogenase major subunit: fdoG (EFER_3882); formate dehydrogenase iron-sulfur subunit: fdoH (EFER_3884); formate dehydrogenase subunit gamma: fdoI (EFER_3885).
- 4-Hydroxybenzoate <=> 3,4-Dihydroxybenzoate. 4-Hydroxybenzoate + Oxygen + NADPH + H+ <=> 3,4-Dihydroxybenzoate + NADP+ + H2O (R01298, EC 1.14.13.2). Catalysed by p-hydroxybenzoate 3-monooxygenase: EFER_4403.
- Benzoate <=> (1R,6S)-1,6-Dihydroxycyclohexa-2,4-diene-1-carboxylate. Benzoate + NADPH + H+ + Oxygen <=> (1R,6S)-1,6-Dihydroxycyclohexa-2,4-diene-1-carboxylate + NADP+ (R05622, EC 1.14.12.10). Catalysed by benzoate/toluate 1,2-dioxygenase subunit alpha: benA; benzoate/toluate 1,2-dioxygenase subunit beta: benB; benzoate/toluate 1,2-dioxygenase reductase component: benC.
- S-(Hydroxymethyl)glutathione <=> S-Formylglutathione. S-(Hydroxymethyl)glutathione + NAD+ <=> S-Formylglutathione + NADH + H+ (R06983, EC 1.1.1.284). Catalysed by S-(hydroxymethyl)glutathione dehydrogenase / alcohol dehydrogenase: frmA (EFER_1582).
- S-Formylglutathione <=> Formate. S-Formylglutathione + H2O <=> Formate + Glutathione (R00527, EC 3.1.2.12). Catalysed by S-formylglutathione hydrolase: frmC (EFER_2239).
- D-Gluconic acid <=> 6-Phospho-D-gluconate. ATP + D-Gluconic acid <=> ADP + 6-Phospho-D-gluconate (R01737, EC 2.7.1.12). Catalysed by gluconokinase: gntK (EFER_3413).
- D-Gluconic acid <=> 2-Keto-D-gluconic acid. D-Gluconic acid + NADP+ <=> 2-Keto-D-gluconic acid + NADPH + H+ (R01739, EC 1.1.1.215). Catalysed by glyoxylate/hydroxypyruvate/2-ketogluconate reductase: tiaE.
- L-Aspartate 4-semialdehyde <=> (2S,4S)-4-Hydroxy-2,3,4,5-tetrahydrodipicolinate. L-Aspartate 4-semialdehyde + Pyruvate <=> (2S,4S)-4-Hydroxy-2,3,4,5-tetrahydrodipicolinate + H2O (R10147, EC 4.3.3.7). Catalysed by 4-hydroxy-tetrahydrodipicolinate synthase: EFER_0075, dapA (EFER_0697).
- 2-Oxohept-3-enedioate <=> 2,4-Dihydroxyhept-2-enedioate. 2-Oxohept-3-enedioate + H2O <=> 2,4-Dihydroxyhept-2-enedioate (R04132, EC 4.2.1.-). Catalysed by 2-oxo-hept-3-ene-1,7-dioate hydratase: hpaH (EFER_3066).
- 3-Hydroxypimeloyl-CoA <=> 3-Oxopimeloyl-CoA. 3-Hydroxypimeloyl-CoA + NAD+ <=> 3-Oxopimeloyl-CoA + NADH + H+ (R05305, EC 1.1.1.35). Catalysed by 3-hydroxyacyl-CoA dehydrogenase / enoyl-CoA hydratase / 3-hydroxybutyryl-CoA epimerase: yfcX; 3-hydroxyacyl-CoA dehydrogenase / enoyl-CoA hydratase / 3-hydroxybutyryl-CoA epimerase / enoyl-CoA isomerase: fadB.
- 3-Oxopimeloyl-CoA <=> Glutaryl-CoA. 3-Oxopimeloyl-CoA + CoA <=> Glutaryl-CoA + Acetyl-CoA (R05586, EC 2.3.1.16). Catalysed by acetyl-CoA acyltransferase: yfcY, fadA.
- Xanthine <=> Urate. Xanthine + NAD+ + H2O <=> Urate + NADH + H+ (R02103, EC 1.17.1.4). Catalysed by xanthine dehydrogenase YagR molybdenum-binding subunit: yagR (EFER_2821); xanthine dehydrogenase YagS FAD-binding subunit: yagS (EFER_2820); xanthine dehydrogenase YagT iron-sulfur-binding subunit: yagT (EFER_2819).
- Ammonia <=> L-Glutamine. ATP + L-Glutamate + Ammonia <=> ADP + Orthophosphate + L-Glutamine (R00253, EC 6.3.1.2). Catalysed by glutamine synthetase: glnA (EFER_3903).
- Dimethyl sulfide <=> Dimethyl sulfoxide. Dimethyl sulfide + Menaquinone + H2O <=> Dimethyl sulfoxide + Menaquinol (R09501, EC 1.8.5.3). Catalysed by anaerobic dimethyl sulfoxide reductase subunit A: dmsA (EFER_4181); anaerobic dimethyl sulfoxide reductase subunit B: EFER_4182; anaerobic dimethyl sulfoxide reductase subunit C: EFER_4183.
- Acrylic acid <=> Acrylamide. Acrylic acid + Ammonia <=> Acrylamide + H2O (R05551, EC 3.5.1.4). Catalysed by amidase: EFER_0794.
- 3'-Phosphoadenylyl sulfate <=> Adenylyl sulfate. 3'-Phosphoadenylyl sulfate + H2O <=> Adenylyl sulfate + Orthophosphate (R00508, EC 3.1.3.7). Catalysed by 3'(2'), 5'-bisphosphate nucleotidase: cysQ (EFER_4274).
- O-Succinyl-L-homoserine + Hydrogen sulfide <=> L-Homocysteine + Succinate (R01288, EC 2.5.1.48). Catalysed by cystathionine gamma-synthase: metB (EFER_3832).
- 3-Oxoadipate <=> 3-Oxoadipyl-CoA. Succinyl-CoA + 3-Oxoadipate <=> Succinate + 3-Oxoadipyl-CoA (R02990, EC 2.8.3.6). Catalysed by 3-oxoadipate CoA-transferase, alpha subunit: pcaI (EFER_1636); 3-oxoadipate CoA-transferase, beta subunit: pcaJ (EFER_1635).
- Thiosulfate <=> Sulfite. Thiosulfate + Cyanide ion <=> Sulfite + Thiocyanate (R01931, EC 2.8.1.1). Catalysed by thiosulfate/3-mercaptopyruvate sulfurtransferase: sseA (EFER_0651); thiosulfate sulfurtransferase: glpE (EFER_3393); thiosulfate sulfurtransferase: pspE (EFER_1654).
- Carbamoyl phosphate <=> Ammonia + CO2. ATP + Ammonia + HCO3- <=> ADP + Carbamoyl phosphate + H2O (R00150, EC 2.7.2.2). Catalysed by carbamate kinase: yahI (EFER_0421), ybcF (EFER_0561), arcC (EFER_4331).
